Pentose and glucuronate interconversions in Burkholderia pseudomallei (strain K96243)
Subsystem of Path2Models BMID000000140700, a genome-scale metabolic model of Burkholderia pseudomallei (strain K96243). It holds 10 reactions and 26 genes.
The model assigns no subsystems; reactions are grouped by the KEGG pathway of their KEGG reaction, so a group may be only a fragment of its pathway. Arrows are two-way because the pipeline did not curate directions.

1. D-Ribulose-5-phosphate 3-epimerase, EC 5.1.3.1
   D-xylulose 5-phosphate(2-) <-> D-ribulose 5-phosphate(2-)  (intracellular)
   Genes: BPSL3048 or MetaCyc_GJNI_3132_MONOMER
   KEGG R01529

2. ATP:D-xylulose 5-phosphotransferase, EC 2.7.1.17
   H(+) + D-xylulose 5-phosphate(2-) + ADP <-> ATP + D-Xylulose  (intracellular)
   Genes: BPSL0839 or BPSS1238 or BPSS2026
   KEGG R01639

3. D-arabinitol:NAD 4-oxidoreductase, EC 1.1.1.11
   H(+) + NADH(2-) + D-Xylulose <-> D-arabinitol + NAD(+)  (intracellular)
   Genes: BPSL0840
   KEGG R05604

4. Xylitol:NAD+ 2-oxidoreductase (D-xylulose-forming), EC 1.1.1.9
   H(+) + NADH(2-) + D-Xylulose <-> xylitol + NAD(+)  (intracellular)
   Genes: BPSS1235
   KEGG R01896

5. UDP-glucose:NAD+ 6-oxidoreductase, EC 1.1.1.22
   H2O + UDP-D-glucose(2-) + 2 NAD(+) <-> 3 H(+) + 2 NADH(2-) + UDP-alpha-D-glucuronate(3-)  (intracellular)
   Genes: BPSL2511 or BPSS1833 or MetaCyc_GJNI_2576_MONOMER or MetaCyc_GJNI_5407_MONOMER
   KEGG R00286

6. D-Mannonate:NAD+ 5-oxidoreductase, EC 1.1.1.57
   H(+) + NADH(2-) + D-fructuronate <-> D-mannonate + NAD(+)  (intracellular)
   Genes: BPSS1476
   KEGG R02454

7. 2-Dehydro-3-deoxy-D-gluconate:NAD+ 5-oxidoreductase, EC 1.1.1.125, 1.1.1.127
   H(+) + NADH(2-) + 3-deoxy-D-glycero-hexo-2,5-diulosonate <-> 2-dehydro-3-deoxy-D-gluconate + NAD(+)  (intracellular)
   Genes: BPSS0258
   KEGG R01542

8. D-altronate hydro-lyase (2-dehydro-3-deoxy-D-gluconate-forming), EC 4.2.1.7
   H2O + 2-dehydro-3-deoxy-D-gluconate <-> D-altronate  (intracellular)
   Genes: BPSS0790
   KEGG R01540

9. UTP:alpha-D-glucose-1-phosphate uridylyltransferase, EC 2.7.7.9
   H(+) + diphosphate(3-) + UDP-D-glucose(2-) <-> H(+) + UTP (3-) + alpha-D-glucose 1-phosphate(2-)  (intracellular)
   Genes: BPSL1981 or BPSL2769 or BPSS1682 or MetaCyc_GJNI_2844_MONOMER or MetaCyc_GJNI_5252_MONOMER or MetaCyc_GJNI_2023_MONOMER
   KEGG R00289

10. 2,5-dioxopentanoate:NADP+ 5-oxidoreductase, EC 1.2.1.-, 1.2.1.26, 1.2.1.3
   H2O + NADP(+) + 2,5-dioxopentanoate <-> 2 H(+) + 2-oxoglutarate + NADPH  (intracellular)
   Genes: BPSL1020 or BPSL1550 or BPSL3369 or BPSS0307 or BPSS1466 or MetaCyc_GJNI_3814_MONOMER
   KEGG R00264